Enterobacter-Hormaechei (paromita98/RECONSTRUCTION-OF-GENOME-SCALE-METABOLIC-MODEL): 3,8-divinyl-chlorophyllide a biosynthesis II (anaerobic)
Organism: Enterobacter hormaechei
3 reactions and 3 genes.

- 4 H+ + UroporphyrinogenIII → 4 CO2 + CoproporphyrinogenIII in the cytosol. Uroporphyrinogen-III carboxy-lyase (EC 4.1.1.37), encoded by NZ_CP035385_1_268043_269104.
- 2 S-Adenosyl-L-methionine + CoproporphyrinogenIII → 2 CO2 + 2 L-Methionine + ProtoporphyrinogenIX + 2 5'-Deoxyadenosine in the cytosol. coproporphyrinogen-III:S-adenosyl-L-methionine oxidoreductase(decarboxylating) (EC 1.3.98.3), encoded by NZ_CP035385_1_4790064_4789093 or NZ_CP035385_1_4790448_4790020.
- 4 H+ + UroporphyrinogenI → 4 CO2 + CoproporphyrinogenI in the cytosol. Uroporphyrinogen I carboxy-lyase (EC 4.1.1.37), encoded by NZ_CP035385_1_268043_269104.